Organism: Bos taurus
Category: Metabolite Pathway / Metabolic
Propagated by homology from SMP0026315

Description:
A triglyceride (TG, triacylglycerol, TAG, or triacylglyceride) is an ester derived from glycerol and three fatty acids. Triglycerides are the main constituents of body fat in humans and other animals, as well as vegetable fat. They are also present in the blood to enable the bidirectional transference of adipose fat and blood glucose from the liver, and are a major component of human skin oils. (Wikipedia) De novo biosynthesis of triglycerides is also known as the phosphatidic acid pathway, and it is mainly associated with the liver and adipose tissue. All membrane-localized enzymes are coloured dark green in the image. First, dihydroxyacetone phosphate (or glycerone phosphate) from glycolysis is used by the cytosolic enzyme glycerol-3-phosphate dehydrogenase [NAD(+)] to synthesize sn-glycerol 3-phosphate. Second, the mitochondrial outer membrane enzyme glycerol-3-phosphate acyltransferase esterifies an acyl-group to the sn-1 position of sn-glycerol 3-phosphate to form 1-acyl-sn-glycerol 3-phosphate (lysophosphatidic acid or LPA). The next three steps are localized to the endoplasmic reticulum membrane. The enzyme 1-acyl-sn-glycerol-3-phosphate acyltransferase converts LPA into phosphatidic acid (1,2-diacyl-sn-glycerol 3-phosphate) by esterifying an acyl-group to the sn-2 position of the glycerol backbone. Next, magnesium-dependent phosphatidate phosphatase catalyzes the conversion of phosphatidic acid into diacylglycerol. Last, the enzyme diacylglycerol O-acyltransferase synthesizes triacylglycerol from diacylglycerol and a fatty acyl-CoA.

Proteins:
Glycerol-3-phosphate dehydrogenase [NAD(+)], cytoplasmic (GPD1, Q5EA88)

Metabolites:
Coenzyme A; DG(20:0/21:0/0:0); Dihydroxyacetone phosphate; Eicosanoyl-CoA; Glycerol 3-phosphate; Heneicosanoyl-CoA; Hydrogen Ion; LysoPA(20:0/0:0); NAD; NADH; PA(20:0/21:0); Phosphate; TG(20:0/21:0/13:0); Tridecanoyl-CoA; Water

Reactions among these elements:
1. Dihydroxyacetone phosphate + NADH => Glycerol 3-phosphate + NAD; catalysed by Glycerol-3-phosphate dehydrogenase [NAD(+)], cytoplasmic (GPD1)
2. Eicosanoyl-CoA + Glycerol 3-phosphate => Coenzyme A + LysoPA(20:0/0:0); catalysed by Glycerol-3-phosphate acyltransferase (GNPAT)
3. LysoPA(20:0/0:0) + Heneicosanoyl-CoA => Coenzyme A + PA(20:0/21:0); catalysed by 1-Acyl-sn-glycerol-3-phosphate acyltransferase (AGPAT1)
4. PA(20:0/21:0) + Water => DG(20:0/21:0/0:0) + Phosphate; catalysed by Phosphatidate phosphatase
5. DG(20:0/21:0/0:0) + Tridecanoyl-CoA => TG(20:0/21:0/13:0) + Coenzyme A; catalysed by Diacylglycerol O-acyltransferase

References:
PMID 16305752, PMID 16276094, PMID 11860120, PMID 19393038, PMID 11827942, PMID 12077321

Pathway: De Novo Triacylglycerol Biosynthesis TG(20:0/21:0/13:0) (SMP0158314)